GCA_000024265.1 (dienerlab/2026_strain_course): fatty acid salvage
Organism: an organism or community that the file does not name
53 reactions and 5 genes.

reaction | equation | compartment | EC | gene rule | PMID
Propanoyl-CoA:(acceptor) 2,3-oxidoreductase | 2 H+ + Propionyl-CoA + FAD → Acrylyl-CoA + FADH2 | cytosol | 1.3.8.7 | CP001726_1_1856 | -
Butanoate:CoA ligase (AMP-forming) | ATP + CoA + Butyrate → PPi + H+ + AMP + Butyryl-CoA | cytosol | 6.2.1.2, 6.2.1.3 | CP001726_1_1815 or CP001726_1_1828 or CP001726_1_2874 | -
Palmitate:CoA ligase (AMP-forming) | ATP + CoA + Palmitate → PPi + H+ + AMP + Palmitoyl-CoA | cytosol | 6.2.1.2, 6.2.1.3 | CP001726_1_1815 or CP001726_1_1828 or CP001726_1_2874 | -
Palmitoyl-CoA:oxygen 2-oxidoreductase | H+ + FAD + Palmitoyl-CoA → FADH2 + (2E)-Hexadecenoyl-CoA | cytosol | 1.3.8.7 | CP001726_1_1856 | -
(S)-3-Hydroxyhexadecanoyl-CoA hydro-lyase | (S)-3-Hydroxyhexadecanoyl-CoA ⇌ H2O + (2E)-Hexadecenoyl-CoA | cytosol | 4.2.1.74 | - | -
3-Methylbutanoyl-CoA:(acceptor) 2,3-oxidoreductase | H+ + FAD + Isovaleryl-CoA → FADH2 + Dimethylacryloyl-CoA | cytosol | 1.3.8.4 | CP001726_1_1856 or CP001726_1_3092 | -
(S)-3-Hydroxydodecanoyl-CoA hydro-lyase | (S)-3-Hydroxydodecanoyl-CoA ⇌ H2O + (2E)-Dodecenoyl-CoA | cytosol | 4.2.1.74 | - | -
Lauroyl-CoA:(acceptor) 2,3-oxidoreductase | H+ + FAD + Lauroyl-CoA ⇌ FADH2 + (2E)-Dodecenoyl-CoA | cytosol | 1.3.8.7 | CP001726_1_1856 | -
(S)-3-Hydroxytetradecanoyl-CoA hydro-lyase | (S)-3-Hydroxytetradecanoyl-CoA ⇌ H2O + (2E)-Tetradecenoyl-CoA | cytosol | 4.2.1.74 | - | -
Tetradecanoyl-CoA:(acceptor) 2,3-oxidoreductase | H+ + FAD + Myristoyl-CoA ⇌ FADH2 + (2E)-Tetradecenoyl-CoA | cytosol | 1.3.8.7 | CP001726_1_1856 | -
(S)-Hydroxydecanoyl-CoA hydro-lyase | (S)-Hydroxydecanoyl-CoA ⇌ H2O + (2E)-Decenoyl-CoA | cytosol | 4.2.1.74 | - | -
Decanoyl-CoA:(acceptor) 2,3-oxidoreductase | H+ + FAD + Decanoyl-CoA ⇌ FADH2 + (2E)-Decenoyl-CoA | cytosol | 1.3.8.7 | CP001726_1_1856 | -
(S)-Hydroxyoctanoyl-CoA hydro-lyase | (S)-Hydroxyoctanoyl-CoA ⇌ H2O + (2E)-Octenoyl-CoA | cytosol | 4.2.1.74 | - | -
Octanoyl-CoA:oxygen 2-oxidoreductase | H+ + FAD + Octanoyl-CoA ⇌ FADH2 + (2E)-Octenoyl-CoA | cytosol | 1.3.8.7 | CP001726_1_1856 | -
(S)-Hydroxyhexanoyl-CoA hydro-lyase | (S)-Hydroxyhexanoyl-CoA ⇌ H2O + (2E)-Hexenoyl-CoA | cytosol | 4.2.1.74 | - | -
Hexanoyl-CoA:(acceptor) 2,3-oxidoreductase | H+ + FAD + Hexanoyl-CoA ⇌ FADH2 + (2E)-Hexenoyl-CoA | cytosol | 1.3.8.7 | CP001726_1_1856 | -
FACOAL140(ISO) | ATP + CoA + fa1 → PPi + AMP + fa1coa | cytosol | 6.2.1.2, 6.2.1.3 | CP001726_1_1815 or CP001726_1_1828 or CP001726_1_2874 | -
FACOAL150(anteiso) | ATP + CoA + fa4 → PPi + AMP + fa4coa | cytosol | 6.2.1.2, 6.2.1.3 | CP001726_1_1815 or CP001726_1_1828 or CP001726_1_2874 | -
FACOAL150(ISO) | ATP + CoA + fa3 → PPi + AMP + fa3coa | cytosol | 6.2.1.2, 6.2.1.3 | CP001726_1_1815 or CP001726_1_1828 or CP001726_1_2874 | -
FACOAL160(ISO) | ATP + CoA + fa6 → PPi + AMP + fa6coa | cytosol | 6.2.1.2, 6.2.1.3 | CP001726_1_1815 or CP001726_1_1828 or CP001726_1_2874 | -
FACOAL170(anteiso) | ATP + CoA + fa12 → PPi + AMP + fa12coa | cytosol | 6.2.1.2, 6.2.1.3 | CP001726_1_1815 or CP001726_1_1828 or CP001726_1_2874 | -
FACOAL170(ISO) | ATP + CoA + fa11 → PPi + AMP + fa11coa | cytosol | 6.2.1.2, 6.2.1.3 | CP001726_1_1815 or CP001726_1_1828 or CP001726_1_2874 | -
acyl-coenzyme A ligase | ATP + CoA + Myristic acid → PPi + H+ + AMP + Myristoyl-CoA | cytosol | 6.2.1.2, 6.2.1.3 | CP001726_1_1815 or CP001726_1_1828 or CP001726_1_2874 | -
(3S)-3-Hydroxyacyl-CoA hydro-lyase | (S)-3-Hydroxyacyl-CoA ⇌ H2O + trans-2-Enoyl-CoA | cytosol | 4.2.1.74 | - | -
Propanoyl-CoA:(acceptor) 2,3-oxidoreductase | 2 H+ + Propionyl-CoA + Electron-transferring flavoprotein → Acrylyl-CoA + Reduced electron-transferring flavoprotein | cytosol | 1.3.8.7 | CP001726_1_1856 | -
rxn07679 | 3-Hydroxy-OPC8-CoA ⇌ H2O + trans-2-Enoyl-OPC8-CoA | cytosol | 4.2.1.74 | - | -
rxn07683 | 3-Hydroxy-OPC6-CoA ⇌ H2O + trans-2-Enoyl-OPC6-CoA | cytosol | 4.2.1.74 | - | -
rxn07687 | 3-Hydroxy-OPC4-CoA ⇌ H2O + trans-2-Enoyl-OPC4-CoA | cytosol | 4.2.1.74 | - | -
fatty-acid-CoA ligase (decanoate transport via vectoral Co-A coupling) | ATP [cytosol] + CoA [cytosol] + H+ [extracellular space] + Decanoate [extracellular space] → PPi [cytosol] + 2 H+ [cytosol] + AMP [cytosol] + Decanoyl-CoA [cytosol] | several | 6.2.1.2, 6.2.1.3 | CP001726_1_1815 or CP001726_1_1828 or CP001726_1_2874 | -
fatty-acid-CoA ligase (dodecanoate transport via vectoral Co-A coupling) | ATP [cytosol] + CoA [cytosol] + H+ [extracellular space] + ddca [extracellular space] → PPi [cytosol] + 2 H+ [cytosol] + AMP [cytosol] + Lauroyl-CoA [cytosol] | several | 6.2.1.2, 6.2.1.3 | CP001726_1_1815 or CP001726_1_1828 or CP001726_1_2874 | -
fatty-acid-CoA ligase (tetradecanoate transport via vectoral Co-A coupling) | ATP [cytosol] + CoA [cytosol] + H+ [extracellular space] + Myristic acid [extracellular space] → PPi [cytosol] + 2 H+ [cytosol] + AMP [cytosol] + Myristoyl-CoA [cytosol] | several | 6.2.1.2, 6.2.1.3 | CP001726_1_1815 or CP001726_1_1828 or CP001726_1_2874 | -
fatty-acid-CoA ligase (tetradecenoate transport via vectoral Co-A coupling) | ATP [cytosol] + CoA [cytosol] + H+ [extracellular space] + tetradecenoate [extracellular space] → PPi [cytosol] + H+ [cytosol] + AMP [cytosol] + Tetradecenoyl-CoA [cytosol] | several | 6.2.1.2, 6.2.1.3 | CP001726_1_1815 or CP001726_1_1828 or CP001726_1_2874 | -
fatty-acid-CoA ligase (hexadecanoate transport via vectoral Co-A coupling) | ATP [cytosol] + CoA [cytosol] + H+ [extracellular space] + Palmitate [extracellular space] → PPi [cytosol] + 2 H+ [cytosol] + AMP [cytosol] + Palmitoyl-CoA [cytosol] | several | 6.2.1.2, 6.2.1.3 | CP001726_1_1815 or CP001726_1_1828 or CP001726_1_2874 | -
fatty-acid-CoA ligase (hexadecenoate transport via vectoral Co-A coupling) | ATP [cytosol] + CoA [cytosol] + H+ [extracellular space] + hexadecenoate [extracellular space] → PPi [cytosol] + H+ [cytosol] + AMP [cytosol] + Hexadecenoyl-CoA [cytosol] | several | 6.2.1.2, 6.2.1.3 | CP001726_1_1815 or CP001726_1_1828 or CP001726_1_2874 | -
fatty-acid-CoA ligase (octadecanoate transport via vectoral Co-A coupling) | ATP [cytosol] + CoA [cytosol] + H+ [extracellular space] + ocdca [extracellular space] → PPi [cytosol] + 2 H+ [cytosol] + AMP [cytosol] + strcoa [cytosol] | several | 6.2.1.2, 6.2.1.3 | CP001726_1_1815 or CP001726_1_1828 or CP001726_1_2874 | -
acyl-CoA dehydrogenase (octadecanoyl-CoA) | 2 H+ + FAD + strcoa → FADH2 + (2E)-Octadecenoyl-CoA | cytosol | 1.3.8.7 | CP001726_1_1856 | -
fatty-acid-CoA ligase (octadecenoate transport via vectoral Co-A coupling) | ATP [cytosol] + CoA [cytosol] + H+ [extracellular space] + octadecenoate [extracellular space] → PPi [cytosol] + H+ [cytosol] + AMP [cytosol] + Octadecenoyl-CoA [cytosol] | several | 6.2.1.2, 6.2.1.3 | CP001726_1_1815 or CP001726_1_1828 or CP001726_1_2874 | -
fatty-acid-CoA ligase (hexanoate transport via vectoral Co-A coupling) | ATP [cytosol] + CoA [cytosol] + H+ [extracellular space] + Hexanoate [extracellular space] → PPi [cytosol] + 2 H+ [cytosol] + AMP [cytosol] + Hexanoyl-CoA [cytosol] | several | 6.2.1.2, 6.2.1.3 | CP001726_1_1815 or CP001726_1_1828 or CP001726_1_2874 | -
fatty-acid-CoA ligase (octanoate transport via vectoral Co-A coupling) | ATP [cytosol] + CoA [cytosol] + H+ [extracellular space] + octanoate [extracellular space] → PPi [cytosol] + 2 H+ [cytosol] + AMP [cytosol] + Octanoyl-CoA [cytosol] | several | 6.2.1.2, 6.2.1.3 | CP001726_1_1815 or CP001726_1_1828 or CP001726_1_2874 | -
octanoyl-CoA ligase | ATP + CoA + octanoate → PPi + H+ + AMP + Octanoyl-CoA | cytosol | 6.2.1.2, 6.2.1.3 | CP001726_1_1815 or CP001726_1_1828 or CP001726_1_2874 | -
fatty-acid--CoA ligase (octadecynoate) | ATP + CoA + octadecynoate → PPi + AMP + Octadecynoyl-CoA | cytosol | 6.2.1.2, 6.2.1.3 | CP001726_1_1815 or CP001726_1_1828 or CP001726_1_2874 | -
acyl-coenzyme A ligase | ATP + CoA + ocdca → PPi + H+ + AMP + strcoa | cytosol | 6.2.1.2, 6.2.1.3 | CP001726_1_1815 or CP001726_1_1828 or CP001726_1_2874 | -
acyl-coenzyme A ligase | ATP + CoA + ddca → PPi + H+ + AMP + Lauroyl-CoA | cytosol | 6.2.1.2, 6.2.1.3 | CP001726_1_1815 or CP001726_1_1828 or CP001726_1_2874 | -
fatty-acid--CoA ligase (decanoate), peroxisomal | ATP + CoA + Decanoate → PPi + H+ + AMP + Decanoyl-CoA | cytosol | 6.2.1.2, 6.2.1.3 | CP001726_1_1815 or CP001726_1_1828 or CP001726_1_2874 | -
fatty-acid--CoA ligase (Iso-C16:1) | ATP + CoA + Fatty acid (Iso-C16:1) ⇌ PPi + H+ + AMP + Iso-C16:1 CoA | cytosol | 6.2.1.2, 6.2.1.3 | CP001726_1_1815 or CP001726_1_1828 or CP001726_1_2874 | -
fatty-acid--CoA ligase (anteiso-C17:1) | ATP + CoA + Fatty acid (Anteiso-C17:1) ⇌ PPi + H+ + AMP + Anteiso-C17:1 CoA | cytosol | 6.2.1.2, 6.2.1.3 | CP001726_1_1815 or CP001726_1_1828 or CP001726_1_2874 | -
fatty-acid--CoA ligase (Iso-C17:1) | ATP + CoA + Fatty acid (Iso-C17:1) ⇌ PPi + H+ + AMP + Iso-C17:1 CoA | cytosol | 6.2.1.2, 6.2.1.3 | CP001726_1_1815 or CP001726_1_1828 or CP001726_1_2874 | -
fatty-acid--CoA ligase (Iso-C14:0) | ATP + CoA + fa1 → PPi + AMP + Iso-C14:0 CoA | cytosol | 6.2.1.2, 6.2.1.3 | CP001726_1_1815 or CP001726_1_1828 or CP001726_1_2874 | -
fatty-acid--CoA ligase (anteiso-C15:0) | ATP + CoA + fa4 → PPi + AMP + Anteiso-C15:0 CoA | cytosol | 6.2.1.2, 6.2.1.3 | CP001726_1_1815 or CP001726_1_1828 or CP001726_1_2874 | -
fatty-acid--CoA ligase (Iso-C15:0) | ATP + CoA + fa3 → PPi + AMP + Iso-C15:0 CoA | cytosol | 6.2.1.2, 6.2.1.3 | CP001726_1_1815 or CP001726_1_1828 or CP001726_1_2874 | -
fatty-acid--CoA ligase (Iso-C16:0) | ATP + CoA + fa6 → PPi + AMP + Iso-C16:0 CoA | cytosol | 6.2.1.2, 6.2.1.3 | CP001726_1_1815 or CP001726_1_1828 or CP001726_1_2874 | -
fatty-acid--CoA ligase (Iso-C17:0) | ATP + CoA + fa11 → PPi + AMP + Iso-C17:0 CoA | cytosol | 6.2.1.2, 6.2.1.3 | CP001726_1_1815 or CP001726_1_1828 or CP001726_1_2874 | -
acyl coa transferase (c18:1(c9)) | ATP + CoA + Oleate → PPi + H+ + AMP + cis-octadec-9-enoyl-coa | cytosol | 6.2.1.2, 6.2.1.3 | CP001726_1_1815 or CP001726_1_1828 or CP001726_1_2874 | -